Glyoxylate and dicarboxylate metabolism in Coprococcus sp. CAG:782 (metagenomic species pangenome msp_0668)
Subsystem of Gut microbiome atlas model msp_0668, a genome-scale metabolic model of Coprococcus sp. CAG:782 (metagenomic species pangenome msp_0668). It holds 8 reactions.
The model file names no subsystems; reactions are grouped by the subsystem or pathway that their identifiers have in BiGG, VMH, KEGG or MetaCyc, so a group may be only a fragment of its pathway.

- 4-Hydroxy-2-oxoglutarate -> Pyruvate + Glyoxalate in the cytosol. 4-Hydroxy-2-oxoglutarate glyoxylate-lyase (EC 4.1.3.16, 4.1.1.3, 4.1.2.14), no gene assigned.
- NADPH + Glyoxalate + H+ -> NADP + Glycolate in the cytosol. Glycolate:NADP+ oxidoreductase (EC 1.1.1.79, 1.1.1.26), no gene assigned.
- O2 + Glycolate -> H2O2 + Glyoxalate in the cytosol. (S)-2-Hydroxy-acid:oxygen 2-oxidoreductase (EC 1.1.3.15), no gene assigned.
- NADH + Glyoxalate + H+ -> NAD + Glycolate in the cytosol. Glycolate:NAD+ oxidoreductase (EC 1.1.1.26, 1.1.1.29), no gene assigned.
- H2O + 2-Phosphoglycolate -> Phosphate + H+ + Glycolate in the cytosol. 2-Phosphoglycolate phosphohydrolase (EC 3.1.3.18), no gene assigned.
- NAD + 1,2-Ethanediol <-> NADH + H+ + Glycolaldehyde in the cytosol. Glycol:NAD+ oxidoreductase (EC 1.1.1.77), no gene assigned.
- H2O + NAD + Glycolaldehyde -> NADH + 2 H+ + Glycolate in the cytosol. glycolaldehyde:NAD+ oxidoreductase (EC 1.2.1.21), no gene assigned.
- 2-Oxoglutarate + L-Glutamine + 2 H+ + 2 Reducedferredoxin -> 2 L-Glutamate + 2 Oxidizedferredoxin in the cytosol. L-Glutamate:ferredoxin oxidoreductase (transaminating) (EC 1.4.7.1), no gene assigned.